A KEGG organism pathway
Organism: Escherichia coli K-12 MG1655 (Prokaryotes > Bacteria > Enterobacteria > Escherichia)

[Interactions and regulation]
- ptsI activates ptsH by phosphorylation.
- ptsH activates the complex of crr + ptsG, nagE, the complex of malX + crr, bglF, the complex of ascF + crr, the complex of treB + crr, the complex of murP + crr, the complex of chbC + chbB + chbA, cmtA/cmtB/mtlA, mngA, the complex of manZ + manY + manX, agaV, the complex of agaB + agaD + agaC, the complex of srlE + srlB + srlA, the complex of gatB/sgcB + sgcC + gatA/sgcA and the complex of ulaA + ulaC + ulaB by phosphorylation.
- The complex of crr + ptsG is linked to D-Glucose 6-phosphate (relation type not given).
- The complex of manZ + manY + manX is linked to D-Mannose 6-phosphate (relation type not given).
- nagE is linked to N-Acetyl-D-glucosamine 6-phosphate (relation type not given).
- The complex of malX + crr is linked to Maltose 6'-phosphate/D-Glucose 6-phosphate (relation type not given).
- bglF is linked to Arbutin 6-phosphate/Salicin 6-phosphate (relation type not given).
- The complex of ascF + crr is linked to Arbutin 6-phosphate/Salicin 6-phosphate/6-Phospho-beta-D-glucosyl-(1,4)-D-glucose (relation type not given).
- The complex of agaB + agaD + agaC is linked to D-Galactosamine 6-phosphate (relation type not given).
- agaV is linked to N-Acetyl-D-galactosamine 6-phosphate (relation type not given).
- The complex of murP + crr is linked to N-Acetylmuramic acid 6-phosphate (relation type not given).
- The complex of treB + crr is linked to alpha,alpha'-Trehalose 6-phosphate (relation type not given).
- The complex of gatB/sgcB + sgcC + gatA/sgcA is linked to Galactitol 1-phosphate (relation type not given).
- The complex of srlE + srlB + srlA is linked to Sorbitol 6-phosphate (relation type not given).
- mngA is linked to 2-O-(6-Phospho-alpha-mannosyl)-D-glycerate (relation type not given).
- cmtA/cmtB/mtlA is linked to D-Mannitol 1-phosphate (relation type not given).
- The complex of ulaA + ulaC + ulaB is linked to L-Ascorbate 6-phosphate (relation type not given).
- The complex of chbC + chbB + chbA is linked to N,N'-Diacetylchitobiose 6'-phosphate/6-Phospho-beta-D-glucosyl-(1,4)-D-glucose (relation type not given).
- ptsI activates fruB/ptsH by phosphorylation.
- fruB/ptsH activates fruA by phosphorylation.
- D-Glucose is linked to the complex of crr + ptsG (relation type not given).
- D-Mannose is linked to the complex of manZ + manY + manX (relation type not given).
- fruK is linked to D-Fructose 1,6-bisphosphate (relation type not given).
- N-Acetyl-D-glucosamine is linked to nagE (relation type not given).
- Maltose/D-Glucose is linked to the complex of malX + crr (relation type not given).
- ptsP activates npr by phosphorylation.
- npr activates ptsN by phosphorylation.
- Arbutin/Salicin is linked to bglF (relation type not given).
- Arbutin/Salicin/Cellobiose is linked to the complex of ascF + crr (relation type not given).
- N-Acetyl-D-galactosamine is linked to agaV (relation type not given).
- D-Galactosamine is linked to the complex of agaB + agaD + agaC (relation type not given).
- Nitrogen is linked to ptsN (relation type not given).
- alpha,alpha-Trehalose is linked to the complex of treB + crr (relation type not given).
- N-Acetylmuramate is linked to the complex of murP + crr (relation type not given).
- D-Sorbitol is linked to the complex of srlE + srlB + srlA (relation type not given).
- Galactitol is linked to the complex of gatB/sgcB + sgcC + gatA/sgcA (relation type not given).
- Mannitol is linked to cmtA/cmtB/mtlA (relation type not given).
- 2-O-(alpha-D-Mannosyl)-D-glycerate is linked to mngA (relation type not given).
- Ascorbate is linked to the complex of ulaA + ulaC + ulaB (relation type not given).
- Cellobiose/Chitobiose is linked to the complex of chbC + chbB + chbA (relation type not given).

[Genes]
- ptsI (b2416): PTS enzyme I [K08483; EC 2.7.3.9]
- ptsH (b2415): phosphocarrier protein HPr [K02784]
- crr (b2417): Enzyme IIA(Glc) [K02777; EC 2.7.1.-]
- ptsG (b1101): glucose-specific PTS enzyme IIBC component [K02779; EC 2.7.1.199]
- nagE (b0679): N-acetylglucosamine-specific PTS enzyme IIABC component [K02804; EC 2.7.1.193]
- malX (b1621): PTS enzyme IIBC component MalX [K02791; EC 2.7.1.199, 2.7.1.208]
- bglF (b3722): beta-glucoside specific PTS enzyme II/BglG kinase/BglG phosphatase [K02757; EC 2.7.1.-]
- ascF (b2715): beta-glucoside specific PTS enzyme IIBC component [K02753; EC 2.7.1.-]
- glvB (b3682): putative PTS enzyme II component GlvB [K02750; EC 2.7.1.208, 2.7.1.-]
- glvC (b3683): putative PTS enzyme II component GlvC [K02750; EC 2.7.1.208, 2.7.1.-]
- treB (b4240): trehalose-specific PTS enzyme IIBC component [K02819; EC 2.7.1.201]
- murP (b2429): N-acetylmuramic acid-specific PTS enzyme IICB component/anhydro-N-acetylmuramic acid transporter [K11192; EC 2.7.1.192]
- cmtB (b2934): mannitol-specific PTS enzyme IIA component CmtB [K02798; EC 2.7.1.197]
- cmtA (b2933): mannitol-specific PTS enzyme IICB component CmtA [K02800; EC 2.7.1.197]
- mtlA (b3599): mannitol-specific PTS enzyme IICBA component [K02800; EC 2.7.1.197]
- mngA (b0731): 2-O-alpha-mannosyl-D-glycerate specific PTS enzyme II [K11200; EC 2.7.1.195]
- chbA (b1736): N,N'-diacetylchitobiose-specific PTS enzyme IIA component [K02759; EC 2.7.1.196, 2.7.1.205]
- chbB (b1738): N,N'-diacetylchitobiose-specific PTS enzyme IIB component [K02760; EC 2.7.1.196, 2.7.1.205]
- chbC (b1737): N,N'-diacetylchitobiose-specific PTS enzyme IIC component [K02761]
- manX (b1817): mannose-specific PTS enzyme IIAB component [K02794; EC 2.7.1.191]
- manY (b1818): mannose-specific PTS enzyme IIC component [K02795]
- manZ (b1819): mannose-specific PTS enzyme IID component [K02796]
- agaV (b3133): N-acetyl-D-galactosamine specific PTS enzyme IIB component [K02745; EC 2.7.1.-]
- agaB (b3138): galactosamine-specific PTS enzyme IIB component [K10984; EC 2.7.1.-]
- agaC (b3139): galactosamine-specific PTS enzyme IIC component [K10985]
- agaD (b3140): galactosamine-specific PTS enzyme IID component [K10986]
- srlB (b2704): sorbitol-specific PTS enzyme IIA component [K02781; EC 2.7.1.198]
- srlE (b2703): sorbitol-specific PTS enzyme IIBC1 component [K02782; EC 2.7.1.198]
- srlA (b2702): sorbitol-specific PTS enzyme IIC2 component [K02783]
- gatA (b2094): galactitol-specific PTS enzyme IIA component [K02773; EC 2.7.1.200]
- sgcA (b4302): putative PTS enzyme IIA component SgcA [K02773; EC 2.7.1.200]
- gatB (b2093): galactitol-specific PTS enzyme IIB component [K02774; EC 2.7.1.200]
- sgcB (b4565): putative PTS enzyme IIB component SgcB [K02774; EC 2.7.1.200]
- sgcC (b4304): putative PTS enzyme IIC component SgcC [K02775]
- ulaC (b4195): L-ascorbate specific PTS enzyme IIA component [K02821; EC 2.7.1.194]
- ulaB (b4194): L-ascorbate specific PTS enzyme IIB component [K02822; EC 2.7.1.194]
- ulaA (b4193): L-ascorbate specific PTS enzyme IIC component [K03475]
- fruB (b2169): fructose-specific PTS multiphosphoryl transfer protein FruB [K11183; EC 2.7.1.202]
- fruA (b2167): fructose-specific PTS multiphosphoryl transfer protein FruA [K02770; EC 2.7.1.202]
- fruK (b2168): 1-phosphofructokinase [K00882; EC 2.7.1.56]
- ptsP (b2829): phosphoenolpyruvate-protein phosphotransferase PtsP [K08484; EC 2.7.3.9]
- npr (b3206): phosphorelay protein NPr [K08485]
- ptsN (b3204): phosphotransferase system enzyme IIA(Ntr) [K02806; EC 2.7.1.-]

[Compounds on the reference map, across all species]
Pyruvate; D-Glucose; Ascorbate; Phosphoenolpyruvate; Sucrose; D-Glucose 6-phosphate; D-Fructose; D-Galactose; N-Acetyl-D-glucosamine; D-Mannose; Cellobiose; Maltose; Lactose; D-Mannose 6-phosphate; D-Glucosamine; D-Glucosamine 6-phosphate; D-Fructose 1,6-bisphosphate; N-Acetyl-D-glucosamine 6-phosphate; Mannitol; D-Mannitol 1-phosphate; alpha,alpha'-Trehalose 6-phosphate; Nitrogen; D-Sorbitol; alpha,alpha-Trehalose; D-Fructose 1-phosphate; Sorbitol 6-phosphate; D-Galactose 6-phosphate; N-Acetyl-D-galactosamine; Salicin; Sorbose; Chitobiose; Galactitol; D-Glucoside; D-Galactosamine; N-Acetylmuramate; Sorbose 1-phosphate; Maltose 6'-phosphate; 2-Amino-2-deoxy-D-gluconate; 6-Phospho-beta-D-glucosyl-(1,4)-D-glucose; Lactose 6'-phosphate; Arbutin; Arbutin 6-phosphate; Salicin 6-phosphate; Galactitol 1-phosphate; N-Acetyl-D-galactosamine 6-phosphate; D-Galactosamine 6-phosphate; 2-O-(alpha-D-Mannosyl)-D-glycerate; L-Ascorbate 6-phosphate; Fructoselysine; Fructoselysine 6-phosphate; Sucrose 6-phosphate; N-Acetylmuramic acid 6-phosphate; 2-O-(6-Phospho-alpha-mannosyl)-D-glycerate; D-Glucosaminate-6-phosphate; Glucoselysine; Glucoselysine-6-phosphate; N,N'-Diacetylchitobiose 6'-phosphate

This pathway is Phosphotransferase system (PTS) - Escherichia coli K-12 MG1655.
KEGG pathway eco02060
Class: Environmental Information Processing > Membrane transport

The phosphoenolpyruvate (PEP)-dependent phosphotransferase system (PTS) is a major mechanism used by bacteria for uptake of carbohydrates, particularly hexoses, hexitols, and disaccharides, where the source of energy is from PEP. The PTS consists of two general components, enzyme I (EI) and histidine phosphocarrier protein (HPr), and of membrane-bound sugar specific permeases (enzymes II). Each enzyme II (EII) complex consists of one or two hydrophobic integral membrane domains (domains C and D) and two hydrophilic domains (domains A and B). EII complexes may exist as distinct proteins or as a single multidomain protein. The PTS catalyzes the uptake of carbohydrates and their conversion into their respective phosphoesters during transport. There are four successive phosphoryl transfers in the PTS. Initial autophosphorylation of EI, using PEP as a substrate, is followed by transfer of the phosphoryl group from EI to HPr. EIIA catalyzes the self-phosphoryl transfer from HPr after which the phosphoryl group is transferred to histidine or cysteine residues of EIIB. The sugar is transported through the membrane-bound EIIC and is phosphorylated by the appropriate sugar-specific EIIB.

[Related pathways]
- Fructose and mannose metabolism

[References]
- Darbon E et al. Phosphotransfer functions mutated Bacillus subtilis HPr-like protein Crh carrying a histidine in the active site. J Mol Microbiol Biotechnol 3:439-44 (2001)
- Dahl U et al. Identification of a phosphotransferase system of Escherichia coli required for growth on N-acetylmuramic acid. J Bacteriol 186:2385-92 (2004) doi:10.1128/JB.186.8.2385-2392.2004
- Martin-Verstraete I et al. Levanase operon of Bacillus subtilis includes a fructose-specific phosphotransferase system regulating the expression of the operon. J Mol Biol 214:657-71 (1990) PMID:2117666
- Kristich CJ et al. The conserved cytoplasmic module of the transmembrane chemoreceptor McpC mediates carbohydrate chemotaxis in Bacillus subtilis. Mol Microbiol 47:1353-66 (2003) doi:10.1046/j.1365-2958.2003.03375.x
- Sampaio MM et al. Phosphotransferase-mediated transport of the osmolyte 2-O-alpha-mannosyl-D-glycerate in Escherichia coli occurs by the product of the mngA (hrsA) gene and is regulated by the mngR (farR) gene product acting as repressor. J Biol Chem 279:5537-48 (2004) doi:10.1074/jbc.M310980200
- Keseler IM et al. EcoCyc: a comprehensive database resource for Escherichia coli. Nucleic Acids Res 33:D334-7 (2005) doi:10.1093/nar/gki108
- Mukherjee A et al. Altered utilization of N-acetyl-D-galactosamine by Escherichia coli O157:H7 from the 2006 spinach outbreak. J Bacteriol 190:1710-7 (2008) doi:10.1128/JB.01737-07
- Brinkkotter A et al. Pathways for the utilization of N-acetyl-galactosamine and galactosamine in Escherichia coli. Mol Microbiol 37:125-35 (2000) doi:10.1046/j.1365-2958.2000.01969.x
- Tchieu JH et al. The complete phosphotranferase system in Escherichia coli. J Mol Microbiol Biotechnol 3:329-46 (2001)
- Kotrba P et al. Bacterial phosphotransferase system (PTS) in carbohydrate uptake and control of carbon metabolism. J Biosci Bioeng 92:502-17 (2001) doi:10.1016/S1389-1723(01)80308-X
